Heme Biosynthesis in an organism or community that the file does not name
Subsystem of iCHO3K_cho_prod_generic_unblocked (LewisLabUCSD/iCHO3K), a genome-scale metabolic model of an organism or community that the file does not name. It holds 5 reactions and 5 genes.
The model file names no subsystems; reactions are grouped by the subsystem or pathway that their identifiers have in BiGG, VMH, KEGG or MetaCyc, so a group may be only a fragment of its pathway.

reaction | equation | compartment | EC | gene rule | PMID
5-Aminolevulinate mitochondrial transport | 5-amino-4-oxopentanoate [cytosol] <-> 5-amino-4-oxopentanoate [mitochondrion] | several | - | 100757130 | -
Fe(III) reduction (ascorbate) | l-ascorbate + 2 iron (fe3+) -> dehydroascorbate + 2 iron (fe2+) + 2 H+ | extracellular space | - | 100767807 | -
protoporphyrinogen IX mitochondrial transport | protoporphyrinogen ix [cytosol] <-> protoporphyrinogen ix [mitochondrion] | several | - | 100763120 | -
protoporphyrinogen oxidase, mitochondrial | 3 o2 + 2 protoporphyrinogen ix -> 6 h2o + 2 protoporphyrin | mitochondrion | 1.3.3.4 | 100767777 | -
Ferrochelatase, mitochondrial | iron (fe2+) + protoporphyrin -> 2 H+ + protoheme c34h30fen4o4 | mitochondrion | 4.99.1.1 | 100764152 | -